KBase model GCF_000349845.1: Cysteine and methionine metabolism
Organism: Pseudomonas sp. ATCC 13867
21 reactions and 22 genes.
The model file names no subsystems; reactions are grouped by the subsystem or pathway that their identifiers have in BiGG, VMH, KEGG or MetaCyc, so a group may be only a fragment of its pathway.

1. acetyl-CoA:L-serine O-acetyltransferase, EC 2.3.1.30
   Acetyl-CoA + L-Serine => CoA + O-Acetyl-L-serine  (cytosol)
   Genes: H681_RS19010

2. O3-acetyl-L-serine:hydrogen-sulfide 2-amino-2-carboxyethyltransferase, EC 2.5.1.47, 2.5.1.65
   H2S + O-Acetyl-L-serine => Acetate + L-Cysteine  (cytosol)
   Genes: H681_RS08070 or (H681_RS07910 and H681_RS07370)

3. L-Cysteine hydrogen-sulfide-lyase (deaminating; pyruvate-forming), EC 4.1.99.1, 4.4.1.1, 4.4.1.28
   H2O + L-Cysteine => NH3 + Pyruvate + H+ + H2S  (cytosol)
   Genes: H681_RS01815

4. O4-succinyl-L-homoserine:hydrogen sulfide S-(3-amino-3-carboxypropyl)transferase, EC 2.5.1.-, 2.5.1.48
   H2S + O-Succinyl-L-homoserine => Succinate + Homocysteine  (cytosol)
   Genes: H681_RS22645 and H681_RS16670

5. 5-Methyltetrahydropteroyltri-L-glutamate:L-homocysteine S-methyltransferase, EC 2.1.1.14
   Homocysteine + 5-Methyltetrahydropteroyltri-L-glutamate <=> L-Methionine + Tetrahydropteroyltri-L-glutamate  (cytosol)
   Genes: H681_RS07050

6. ATP:L-methionine S-adenosyltransferase, EC 2.5.1.6
   H2O + ATP + L-Methionine => Phosphate + PPi + S-Adenosyl-L-methionine + H+  (cytosol)
   Genes: H681_RS22795

7. S-adenosyl-L-methionine carboxy-lyase [(5-deoxy-5-adenosyl)(3-aminopropyl)methylsulfonium-forming], EC 4.1.1.50
   S-Adenosyl-L-methionine + H+ => CO2 + S-Adenosylmethioninamine  (cytosol)
   Genes: H681_RS02610

8. S-Adenosylmethioninamine:putrescine 3-aminopropyltransferase, EC 2.5.1.16
   Putrescine + S-Adenosylmethioninamine => H+ + 5-Methylthioadenosine + Spermidine  (cytosol)
   Genes: H681_RS10355

9. S-methyl-5'-thioadenosine:phosphate S-methyl-5-thio-alpha-D-ribosyl-transferase, EC 2.4.2.28
   Phosphate + 5-Methylthioadenosine => Adenine + methylthioribose-1-phosphate  (cytosol)

10. 5-Methylthio-5-deoxy-D-ribose-1-phosphate ketol-isomerase, EC 5.3.1.23
   methylthioribose-1-phosphate <=> methylthioribulose-1-phosphate  (cytosol)
   Genes: H681_RS17180

11. S-Methyl-5-thio-D-ribulose-1-phosphate hydro-lyase, EC 4.2.1.109
   methylthioribulose-1-phosphate => H2O + 2,3-diketo5-methylthio-1-phosphopentane  (cytosol)
   Genes: H681_RS10320

12. 2,3-diketo-5-methylthiopentyl-1-phosphate keto---enol-isomerase, EC 3.1.3.77, 5.3.2.5
   2,3-diketo5-methylthio-1-phosphopentane <=> 2-Hydroxy-3-keto-5-methylthiopentenyl-1-phosphate  (cytosol)
   Genes: H681_RS10330

13. 2-hydroxy-5-(methylthio)-3-oxopent-1-enyl phosphate phosphohydrolase, EC 3.1.3.77, 3.1.3.87
   H2O + 2-Hydroxy-3-keto-5-methylthiopentenyl-1-phosphate => Phosphate + 1,2-dihydroxy-3-keto-5-methylthiopentene  (cytosol)
   Genes: H681_RS10330

14. 1,2-dihydroxy-5-(methylthio)pent-1-en-3-one:oxygen oxidoreductase (formate-forming), EC 1.13.11.54
   O2 + 1,2-dihydroxy-3-keto-5-methylthiopentene => Formate + 2 H+ + 4-methylthio 2-oxobutyrate  (cytosol)
   Genes: H681_RS10325

15. 2-keto-4-methylthiobutyrate transamination, EC 2.6.1.5, 2.6.1.57
   L-Glutamate + 4-methylthio 2-oxobutyrate <=> 2-Oxoglutarate + L-Methionine  (cytosol)
   Genes: H681_RS18920

16. L-methionine:oxidized-thioredoxin S-oxidoreductase, EC 1.8.4.13, 1.8.4.14
   H2O + L-Methionine + trdox <=> L-Methionine S-oxide + trdrd  (cytosol)
   Genes: H681_RS22615

17. O-acetyl-L-homoserine acetate-lyase (L-homocysteine forming)
   H2S2O3 + O-Acetyl-L-homoserine + trdrd => Acetate + H+ + Sulfite + Homocysteine + trdox  (cytosol)
   Genes: H681_RS15070 and H681_RS22645 and H681_RS16670 and H681_RS11265

18. 5-Methyltetrahydrofolate:L-homocysteine S-methyltransferase, EC 2.1.1.13
   Homocysteine + 5-Methyltetrahydrofolate <=> L-Methionine + Tetrahydrofolate  (cytosol)
   Genes: H681_RS10980

19. S-Adenosyl-L-homocysteine hydrolase, EC 3.3.1.1
   H2O + S-Adenosyl-homocysteine <=> Homocysteine + Adenosine  (cytosol)
   Genes: H681_RS22885

20. O-acetyl-L-homoserine:hydrogen sulfide S-(3-amino-3-carboxypropyl)transferase, EC 2.5.1.49, 4.2.99.10
   H2S + O-Acetyl-L-homoserine => Acetate + Homocysteine  (cytosol)
   Genes: H681_RS15070 and H681_RS22645 and H681_RS16670 and H681_RS11265

21. Acetyl-CoA:L-homoserine O-acetyltransferase, EC 2.3.1.31
   Acetyl-CoA + L-Homoserine => CoA + O-Acetyl-L-homoserine  (cytosol)
   Genes: H681_RS01765